Bacteroides vulgatus ATCC 8482 (cgj-tang/MAMBO_MCMC_run): Cell Envelope Biosynthesis
Organism: Phocaeicola vulgatus ATCC 8482
55 reactions and 48 genes.
The model file names no subsystems; reactions are grouped by the subsystem or pathway that their identifiers have in BiGG, VMH, KEGG or MetaCyc, so a group may be only a fragment of its pathway.

1. 3-oxoacyl-[acyl-carrier-protein] reductase (n-C4:0), EC 1.1.1.100
   Acetoacetyl-ACP + H+ + NADPH ⇌ (3R)-3-Hydroxyacyl-[acyl-carrier protein] + NADP+  (cytosol)
   Genes: 435590.12.peg.1082 or 435590.12.peg.411 or 435590.12.peg.1072

2. 3-hydroxyacyl-[acyl-carrier-protein] dehydratase (n-C4:0), EC 4.2.1.59
   (3R)-3-Hydroxyacyl-[acyl-carrier protein] → But-2-enoyl-[acyl-carrier protein] + H2O  (cytosol)
   Genes: 435590.12.peg.102

3. enoyl-[acyl-carrier-protein] reductase (NADH) (n-C4:0), EC 1.3.1.9
   But-2-enoyl-[acyl-carrier protein] + H+ + NADH → Butyryl-ACP (n-C4:0ACP) + NAD+  (cytosol)
   Genes: 435590.12.peg.2124

4. 3-oxoacyl-[acyl-carrier-protein] synthase (n-C6:0), EC 2.3.1.41
   Butyryl-ACP (n-C4:0ACP) + H+ + Malonyl-[acyl-carrier protein] → 3-Oxohexanoyl-[acyl-carrier protein] + acyl carrier protein + CO2  (cytosol)
   Genes: (435590.12.peg.484 and (435590.12.peg.1081 or 435590.12.peg.1113 or 435590.12.peg.1079)) or 435590.12.peg.1073

5. 3-oxoacyl-[acyl-carrier-protein] reductase (n-C6:0), EC 1.1.1.100
   3-Oxohexanoyl-[acyl-carrier protein] + H+ + NADPH ⇌ (R)-3-Hydroxyhexanoyl-[acyl-carrier protein] + NADP+  (cytosol)
   Genes: 435590.12.peg.1082 or 435590.12.peg.411 or 435590.12.peg.1072

6. 3-hydroxyacyl-[acyl-carrier-protein] dehydratase (n-C6:0), EC 4.2.1.59
   (R)-3-Hydroxyhexanoyl-[acyl-carrier protein] → H2O + trans-Hex-2-enoyl-[acyl-carrier protein]  (cytosol)
   Genes: 435590.12.peg.102

7. enoyl-[acyl-carrier-protein] reductase (NADH) (n-C6:0), EC 1.3.1.9
   H+ + NADH + trans-Hex-2-enoyl-[acyl-carrier protein] → Hexanoyl-ACP (n-C6:0ACP) + NAD+  (cytosol)
   Genes: 435590.12.peg.2124

8. 3-oxoacyl-[acyl-carrier-protein] synthase (n-C8:0), EC 2.3.1.41
   H+ + Hexanoyl-ACP (n-C6:0ACP) + Malonyl-[acyl-carrier protein] → 3-Oxooctanoyl-[acyl-carrier protein] + acyl carrier protein + CO2  (cytosol)
   Genes: (435590.12.peg.484 and (435590.12.peg.1081 or 435590.12.peg.1113 or 435590.12.peg.1079)) or 435590.12.peg.1073

9. 3-oxoacyl-[acyl-carrier-protein] reductase (n-C8:0), EC 1.1.1.100
   3-Oxooctanoyl-[acyl-carrier protein] + H+ + NADPH ⇌ (R)-3-Hydroxyoctanoyl-[acyl-carrier protein] + NADP+  (cytosol)
   Genes: 435590.12.peg.1082 or 435590.12.peg.411 or 435590.12.peg.1072

10. 3-hydroxyacyl-[acyl-carrier-protein] dehydratase (n-C8:0), EC 4.2.1.59
   (R)-3-Hydroxyoctanoyl-[acyl-carrier protein] → H2O + trans-Oct-2-enoyl-[acyl-carrier protein]  (cytosol)
   Genes: 435590.12.peg.102

11. enoyl-[acyl-carrier-protein] reductase (NADH) (n-C8:0), EC 1.3.1.9
   H+ + NADH + trans-Oct-2-enoyl-[acyl-carrier protein] → NAD+ + Octanoyl-ACP (n-C8:0ACP)  (cytosol)
   Genes: 435590.12.peg.2124

12. 3-oxoacyl-[acyl-carrier-protein] synthase (n-C10:0), EC 2.3.1.41
   H+ + Malonyl-[acyl-carrier protein] + Octanoyl-ACP (n-C8:0ACP) → 3-Oxodecanoyl-[acyl-carrier protein] + acyl carrier protein + CO2  (cytosol)
   Genes: (435590.12.peg.484 and (435590.12.peg.1081 or 435590.12.peg.1113 or 435590.12.peg.1079)) or 435590.12.peg.1073

13. 3-oxoacyl-[acyl-carrier-protein] reductase (n-C10:0), EC 1.1.1.100
   3-Oxodecanoyl-[acyl-carrier protein] + H+ + NADPH ⇌ (R)-3-Hydroxydecanoyl-[acyl-carrier protein] + NADP+  (cytosol)
   Genes: 435590.12.peg.1082 or 435590.12.peg.411 or 435590.12.peg.1072

14. 3-hydroxyacyl-[acyl-carrier-protein] dehydratase (n-C10:0), EC 4.2.1.59
   (R)-3-Hydroxydecanoyl-[acyl-carrier protein] → H2O + trans-Dec-2-enoyl-[acyl-carrier protein]  (cytosol)
   Genes: 435590.12.peg.102

15. enoyl-[acyl-carrier-protein] reductase (NADH) (n-C10:0), EC 1.3.1.9
   H+ + NADH + trans-Dec-2-enoyl-[acyl-carrier protein] → Decanoyl-ACP (n-C10:0ACP) + NAD+  (cytosol)
   Genes: 435590.12.peg.2124

16. 3-oxoacyl-[acyl-carrier-protein] synthase (n-C12:0), EC 2.3.1.41
   Decanoyl-ACP (n-C10:0ACP) + H+ + Malonyl-[acyl-carrier protein] → 3-Oxododecanoyl-[acyl-carrier protein] + acyl carrier protein + CO2  (cytosol)
   Genes: (435590.12.peg.484 and (435590.12.peg.1081 or 435590.12.peg.1113 or 435590.12.peg.1079)) or 435590.12.peg.1073

17. 3-oxoacyl-[acyl-carrier-protein] reductase (n-C12:0), EC 1.1.1.100
   3-Oxododecanoyl-[acyl-carrier protein] + H+ + NADPH ⇌ (R)-3-Hydroxydodecanoyl-[acyl-carrier protein] + NADP+  (cytosol)
   Genes: 435590.12.peg.1082 or 435590.12.peg.411 or 435590.12.peg.1072

18. 3-hydroxyacyl-[acyl-carrier-protein] dehydratase (n-C12:0), EC 4.2.1.59
   (R)-3-Hydroxydodecanoyl-[acyl-carrier protein] → H2O + trans-Dodec-2-enoyl-[acyl-carrier protein]  (cytosol)
   Genes: 435590.12.peg.102

19. enoyl-[acyl-carrier-protein] reductase (NADH) (n-C12:0), EC 1.3.1.9
   H+ + NADH + trans-Dodec-2-enoyl-[acyl-carrier protein] → Dodecanoyl-ACP (n-C12:0ACP) + NAD+  (cytosol)
   Genes: 435590.12.peg.2124

20. 3-oxoacyl-[acyl-carrier-protein] synthase (n-C14:0), EC 2.3.1.41
   Dodecanoyl-ACP (n-C12:0ACP) + H+ + Malonyl-[acyl-carrier protein] → 3-Oxotetradecanoyl-[acyl-carrier protein] + acyl carrier protein + CO2  (cytosol)
   Genes: (435590.12.peg.484 and (435590.12.peg.1081 or 435590.12.peg.1113 or 435590.12.peg.1079)) or 435590.12.peg.1073

21. 3-oxoacyl-[acyl-carrier-protein] reductase (n-C14:0), EC 1.1.1.100
   3-Oxotetradecanoyl-[acyl-carrier protein] + H+ + NADPH ⇌ (R)-3-Hydroxytetradecanoyl-[acyl-carrier protein] + NADP+  (cytosol)
   Genes: 435590.12.peg.1082 or 435590.12.peg.411 or 435590.12.peg.1072

22. 3-hydroxyacyl-[acyl-carrier-protein] dehydratase (n-C14:0), EC 4.2.1.59
   (R)-3-Hydroxytetradecanoyl-[acyl-carrier protein] → H2O + trans-Tetradec-2-enoyl-[acyl-carrier protein]  (cytosol)
   Genes: 435590.12.peg.102

23. enoyl-[acyl-carrier-protein] reductase (NADH) (n-C14:0), EC 1.3.1.9
   H+ + NADH + trans-Tetradec-2-enoyl-[acyl-carrier protein] → Myristoyl-ACP (n-C14:0ACP) + NAD+  (cytosol)
   Genes: 435590.12.peg.2124

24. 3-oxoacyl-[acyl-carrier-protein] synthase (n-C16:0), EC 2.3.1.41
   H+ + Malonyl-[acyl-carrier protein] + Myristoyl-ACP (n-C14:0ACP) → 3-Oxohexadecanoyl-[acyl-carrier protein] + acyl carrier protein + CO2  (cytosol)
   Genes: (435590.12.peg.484 and (435590.12.peg.1081 or 435590.12.peg.1113 or 435590.12.peg.1079)) or 435590.12.peg.1073

25. 3-oxoacyl-[acyl-carrier-protein] reductase (n-C16:0), EC 1.1.1.100
   3-Oxohexadecanoyl-[acyl-carrier protein] + H+ + NADPH ⇌ R-3-hydroxypalmitoyl-[acyl-carrier protein] + NADP+  (cytosol)
   Genes: 435590.12.peg.1082 or 435590.12.peg.411 or 435590.12.peg.1072

26. 3-hydroxyacyl-[acyl-carrier-protein] dehydratase (n-C16:0), EC 4.2.1.59
   R-3-hydroxypalmitoyl-[acyl-carrier protein] → H2O + trans-Hexadec-2-enoyl-[acyl-carrier protein]  (cytosol)
   Genes: 435590.12.peg.102

27. enoyl-[acyl-carrier-protein] reductase (NADH) (n-C16:0), EC 1.3.1.9
   H+ + NADH + trans-Hexadec-2-enoyl-[acyl-carrier protein] → NAD+ + Palmitoyl-ACP (n-C16:0ACP)  (cytosol)
   Genes: 435590.12.peg.2124

28. 3-oxoacyl-[acyl-carrier-protein] synthase (n-C18:0), EC 2.3.1.41
   H+ + Malonyl-[acyl-carrier protein] + Palmitoyl-ACP (n-C16:0ACP) → 3-Oxooctadecanoyl-[acyl-carrier protein] + acyl carrier protein + CO2  (cytosol)
   Genes: 435590.12.peg.484 and (435590.12.peg.1081 or 435590.12.peg.1113 or 435590.12.peg.1079)

29. 3-oxoacyl-[acyl-carrier-protein] reductase (n-C18:0), EC 1.1.1.100
   3-Oxooctadecanoyl-[acyl-carrier protein] + H+ + NADPH ⇌ (R)-3-Hydroxyoctadecanoyl-[acyl-carrier protein] + NADP+  (cytosol)
   Genes: 435590.12.peg.1082 or 435590.12.peg.411 or 435590.12.peg.1072

30. 3-hydroxyacyl-[acyl-carrier-protein] dehydratase (n-C18:0), EC 4.2.1.59
   (R)-3-Hydroxyoctadecanoyl-[acyl-carrier protein] → H2O + trans-octadec-2-enoyl-[acyl-carrier protein]  (cytosol)
   Genes: 435590.12.peg.102

31. enoyl-[acyl-carrier-protein] reductase (NADH) (n-C18:0), EC 1.3.1.9
   H+ + NADH + trans-octadec-2-enoyl-[acyl-carrier protein] → NAD+ + Octadecanoyl-ACP (n-C18:0ACP)  (cytosol)
   Genes: 435590.12.peg.2124

32. acyl-[acyl-carrier-protein] synthetase  (n-C18:0), EC 6.2.1.20
   acyl carrier protein + ATP + octadecanoate (n-C18:0) → AMP + Octadecanoyl-ACP (n-C18:0ACP) + Diphosphate  (cytosol)

33. acyl-[acyl-carrier-protein] synthetase  (n-C12:0), EC 6.2.1.20
   acyl carrier protein + ATP + laurate → AMP + Dodecanoyl-ACP (n-C12:0ACP) + Diphosphate  (cytosol)

34. glucosamine-1-phosphate N-acetyltransferase, EC 2.3.1.157
   Acetyl-CoA + D-Glucosamine 1-phosphate → N-Acetyl-D-glucosamine 1-phosphate + CoA + H+  (cytosol)
   Genes: 435590.12.peg.4229

35. UDP-N-acetylglucosamine diphosphorylase, EC 2.7.7.23
   N-Acetyl-D-glucosamine 1-phosphate + H+ + UTP → Diphosphate + UDP-N-acetyl-alpha-D-glucosamine(2-)  (cytosol)
   Genes: 435590.12.peg.4229

36. UDP-N-acetylglucosamine:undecaprenylphosphate N-acetylglucosamine -1-phosphate transferase, EC 2.7.8.33
   UDP-N-acetyl-alpha-D-glucosamine(2-) + Undecaprenyl phosphate → UMP + Undecaprenyl diphospho N-acetyl-glucosamine  (cytosol)
   Genes: 435590.12.peg.1647 or 435590.12.peg.1854 or 435590.12.peg.752

37. UDP-N-acetylglucosamine 2-epimerase, EC 5.1.3.14
   UDP-N-acetyl-alpha-D-glucosamine(2-) ⇌ UDP-N-acetyl-D-mannosamine  (cytosol)
   Genes: 435590.12.peg.1665 or 435590.12.peg.740 or 435590.12.peg.3142 or 435590.12.peg.1659 or 435590.12.peg.734 or 435590.12.peg.4310 or 435590.12.peg.3566

38. UDP-N-acetylglucosamine-N-acetylmuramyl-(pentapeptide)pyrophosphoryl-undecaprenol N-acetylglucosamine transferase, EC 2.4.1.227
   UDP-N-acetyl-alpha-D-glucosamine(2-) + Undecaprenyl-diphospho-N-acetylmuramoyl-L-alanyl-D-glutamyl-meso-2,6-diaminopimeloyl-D-alanyl-D-alanine → H+ + Undecaprenyl-diphospho-N-acetylmuramoyl-(N-acetylglucosamine)-L-ala-D-glu-meso-2,6-diaminopimeloyl-D-ala-D-ala + UDP  (cytosol)
   Genes: 435590.12.peg.1499

39. glucose-1-phosphate thymidylyltransferase, EC 2.7.7.24
   dTTP + D-Glucose 1-phosphate + H+ → dTDP-glucose(2-) + Diphosphate  (cytosol)
   Genes: 435590.12.peg.4214 or 435590.12.peg.2561

40. dTDPglucose 4,6-dehydratase, EC 4.2.1.46
   dTDP-glucose(2-) → dTDP-4-dehydro-6-deoxy-alpha-D-glucose(2-) + H2O  (cytosol)
   Genes: 435590.12.peg.315 or 435590.12.peg.2564 or 435590.12.peg.4254 or 435590.12.peg.3148 or 435590.12.peg.4297

41. dTDP-4-dehydrorhamnose 3,5-epimerase, EC 5.1.3.13
   dTDP-4-dehydro-6-deoxy-alpha-D-glucose(2-) → dTDP-4-dehydro-6-deoxy-L-mannose(2-)  (cytosol)
   Genes: 435590.12.peg.4215 or 435590.12.peg.2562 or 435590.12.peg.4296

42. UTP-glucose-1-phosphate uridylyltransferase (irreversible), EC 2.7.7.9
   D-Glucose 1-phosphate + H+ + UTP → Diphosphate + UDPglucose  (cytosol)

43. glutamine-fructose-6-phosphate transaminase, EC 2.6.1.16
   D-Fructose 6-phosphate + L-glutamine → D-Glucosamine 6-phosphate + L-glutamate(1-)  (cytosol)
   Genes: 435590.12.peg.4268

44. phosphoglucosamine mutase, EC 5.4.2.10
   D-Glucosamine 1-phosphate ⇌ D-Glucosamine 6-phosphate  (cytosol)
   Genes: 435590.12.peg.49

45. glutamate racemase, EC 5.1.1.3
   D-Glutamate ⇌ L-glutamate(1-)  (cytosol)
   Genes: 435590.12.peg.919

46. mannose-1-phosphate guanylyltransferase (GDP), EC 2.7.7.22
   GDP + H+ + D-Mannose 1-phosphate → GDP-alpha-D-mannose(2-) + phosphate  (cytosol)
   Genes: 435590.12.peg.1541 or 435590.12.peg.4212 or 435590.12.peg.2820

47. myo-inositol 1-phosphatase, EC 3.1.3.25
   H2O + 1D-myo-inositol 1-phosphate(2-) → myo-inositol + phosphate  (cytosol)
   Genes: 435590.12.peg.3538

48. UDP-N-acetylenolpyruvoylglucosamine reductase, EC 1.1.1.158
   H+ + NADPH + UDP-N-acetyl-3-O-(1-carboxyvinyl)-D-glucosamine → NADP+ + UDP-N-acetylmuramate  (cytosol)
   Genes: 435590.12.peg.2389

49. UDP-N-acetylmuramoyl-L-alanine synthetase, EC 6.3.2.8
   L-alanine + ATP + UDP-N-acetylmuramate → ADP + H+ + phosphate + UDP-N-acetylmuramoyl-L-alanine  (cytosol)
   Genes: 435590.12.peg.1498

50. UDP-N-acetylmuramoyl-L-alanyl-D-glutamate synthetase, EC 6.3.2.9
   ATP + D-Glutamate + UDP-N-acetylmuramoyl-L-alanine → ADP + H+ + phosphate + UDP-N-acetylmuramoyl-L-alanyl-D-glutamate  (cytosol)
   Genes: 435590.12.peg.1501

51. UDP-N-acetylmuramoyl-L-alanyl-D-glutamyl-meso-2,6-diaminopimelate synthetase, EC 6.3.2.13
   meso-2,6-Diaminoheptanedioate + ATP + UDP-N-acetylmuramoyl-L-alanyl-D-glutamate → ADP + H+ + phosphate + UDP-N-acetylmuramoyl-L-alanyl-D-gamma-glutamyl-meso-2,6-diaminopimelate  (cytosol)
   Genes: 435590.12.peg.1503

52. UDP-N-acetylmuramoyl-L-alanyl-D-glutamyl-meso-2,6-diaminopimeloyl-D-alanyl-D-alanine synthetase, EC 6.3.2.15
   D-Alanyl-D-alanine + ATP + UDP-N-acetylmuramoyl-L-alanyl-D-gamma-glutamyl-meso-2,6-diaminopimelate → ADP + H+ + phosphate + UDP-N-acetylmuramoyl-L-alanyl-D-glutamyl-meso-2,6-diaminopimeloyl-D-alanyl-D-alanine  (cytosol)
   Genes: 435590.12.peg.548 or 435590.12.peg.1891

53. phospho-N-acetylmuramoyl-pentapeptide-transferase (meso-2,6-diaminopimelate), EC 2.7.8.13
   Undecaprenyl phosphate + UDP-N-acetylmuramoyl-L-alanyl-D-glutamyl-meso-2,6-diaminopimeloyl-D-alanyl-D-alanine → Undecaprenyl-diphospho-N-acetylmuramoyl-L-alanyl-D-glutamyl-meso-2,6-diaminopimeloyl-D-alanyl-D-alanine + UMP  (cytosol)
   Genes: 435590.12.peg.1502

54. undecaprenyl-diphosphatase, EC 3.6.1.27
   H2O + Undecaprenyl diphosphate → H+ + phosphate + Undecaprenyl phosphate  (cytosol)
   Genes: 435590.12.peg.1255

55. UDPgalactopyranose mutase, EC 5.4.99.9
   UDP-D-galactose(2-) → UDP-D-galacto-1,4-furanose  (cytosol)
   Genes: 435590.12.peg.1130